Purine catabolism in Lactobacillus fermentum IFO 3956
Subsystem of AGORA 1.03 Lactobacillus fermentum IFO 3956, a genome-scale metabolic model of Lactobacillus fermentum IFO 3956. It holds 9 reactions and 13 genes.

reaction | equation | compartment | EC | gene rule | PMID
5AIZCDC: 5aizc decarboxylase | 5-amino-1-(5-phospho-D-ribosyl)imidazole-4-carboxylate + H+ -> 5-amino-1-(5-phospho-D-ribosyl)imidazole + CO2 | cytosol | - | (334390.12.peg.1701 or 334390.12.peg.131) or 334390.12.peg.130 | -
ADNUC: adenosine hydrolase | Adenosine + H2O -> Adenine + D-ribose | cytosol | 3.2.2.1, 3.2.2.7, 3.2.2.8 | 334390.12.peg.80 or 334390.12.peg.1962 or 334390.12.peg.192 or 334390.12.peg.81 | -
ALLTN: allantoinase | Allantoin + H2O -> allantoate + H+ | cytosol | 3.5.2.5 | 334390.12.peg.187 | -
ALLTAMH2: allantoate amidinohydrolase decarboxylating | allantoate + H2O + 2 H+ -> CO2 + Ammonium + Ureidoglycine | cytosol | - | 334390.12.peg.188 | -
URDGLYAH: Ureidoglycine aminohydrolase | H2O + Ureidoglycine <-> Ammonium + (-)-Ureidoglycolate | cytosol | - | 334390.12.peg.188 | -
URDGLYCD: ureidoglycolate dehydrogenase | NAD+ + (-)-Ureidoglycolate -> H+ + NADH + Oxalureate | cytosol | 1.1.1.154, 1.1.1.350 | 334390.12.peg.190 | -
URDGLYCR: (S)-urdglyc[c]:nad[c]P+ oxidoreductase | NADP+ + (-)-Ureidoglycolate <-> H+ + NADPH + Oxalureate | cytosol | - | 334390.12.peg.190 | -
GUAD: Guanine Deaminase | Guanine + H2O + H+ -> Ammonium + Xanthine | cytosol | 3.5.4.3 | 334390.12.peg.1179 | -
XPPT: xanthine phosphoribosyltransferase | 5-Phospho-alpha-D-ribose 1-diphosphate + Xanthine -> Diphosphate + Xanthosine 5-phosphate | cytosol | 2.4.2.22, 2.4.2.8 | 334390.12.peg.252 or 334390.12.peg.1702 | -